Vitamin B12 metabolism in Bacteroides cellulosilyticus DSM 14838
Subsystem of AGORA2 Bacteroides cellulosilyticus DSM 14838, a genome-scale metabolic model of Bacteroides cellulosilyticus DSM 14838, version 2.01. It holds 26 reactions and 21 genes.

reaction | equation | compartment | EC | gene rule | PMID
CBIAT: Cobinamide adenyltransferase | ATP + Cobinamide + H+ <=> Adenosyl cobinamide + triphosphate(5-) | cytosol | 2.5.1.17 | 537012.5.peg.2332 or 537012.5.peg.4092 | -
ADOCBIK: Adenosyl cobinamide kinase | Adenosyl cobinamide + ATP => Adenosyl cobinamide phosphate + ADP + H+ | cytosol | 2.7.1.156 | 537012.5.peg.4105 | -
ACBIPGT: Adenosyl cobinamide phosphate guanyltransferase | Adenosyl cobinamide phosphate + GTP + H+ => Adenosine-GDP-cobinamide + Diphosphate | cytosol | 2.7.1.156 | 537012.5.4105_35.peg | -
ADOCBLS: Adenosylcobalamin 5-phosphate synthase | Adenosine-GDP-cobinamide + N1-(alpha-D-ribosyl)-5,6-dimethylbenzimidazole => Adenosylcobalamin + GMP + H+ | cytosol | 3.1.3.73 | 537012.5.4103_37.peg | -
CBLAT: cob(I)alamin adenosyltransferase | ATP + Cob(I)alamin + H+ <=> Adenosylcobalamin + triphosphate(5-) | cytosol | 2.5.1.17 | 537012.5.peg.2332 or 537012.5.peg.4092 | -
ADOCBIK2: Adenosyl cobinamide kinase (GTP) | Adenosyl cobinamide + GTP => Adenosyl cobinamide phosphate + GDP + H+ | cytosol | 2.7.1.156 | 537012.5.peg.4105 | -
CPC3MT: precorrin-3B C17-methyltransferase | S-Adenosyl-L-methionine + cobalt-precorrin 3 => S-Adenosyl-L-homocysteine + cobalt-precorrin 4 | cytosol | 2.1.1.131 | 537012.5.4071_9_24.peg | -
CPC5MT: precorrin-5 C1-methyltransferase | S-Adenosyl-L-methionine + cobalt-precorrin 5 + H2O => Acetaldehyde + S-Adenosyl-L-homocysteine + cobalt-precorrin 6 + H+ | cytosol | 2.1.1.- | 537012.5.peg.4067 | -
CPC6R: precorrin-6A reductase | cobalt-precorrin 6 + H+ + NADPH => cobalt-dihydro-precorrin 6 + NADP+ | cytosol | 1.3.1.54 | 537012.5.4067_15_13.peg | -
CPC6MT: precorrin-6Y C5,15-methyltransferase (decarboxylating) | 2 S-Adenosyl-L-methionine + cobalt-dihydro-precorrin 6 => 2 S-Adenosyl-L-homocysteine + CO2 + cobalt-precorrin 8 + H+ | cytosol | 2.1.1.132 | 537012.5.4070_21_17.peg | -
CPC8MM: precorrin-8X methylmutase | cobalt-precorrin 8 <=> Cobyrinate | cytosol | 5.4.1.2 | 537012.5.4071_9_24.peg | -
CYRDAS: Cob(II)yrinate a,c-diamide synthase (glutamine-hydrolysing) | 2 ATP + Cobyrinate + 2 L-glutamine + H2O => 2 ADP + Cob(II)yrinate a,c diamide + 2 L-glutamate + H+ + Diphosphate | cytosol | 6.3.1.- | 537012.5.4091_27.peg | -
CYRDAR: cob(II)yrinic acid a,c-diamide reductase | 2 Cob(II)yrinate a,c diamide + NADH => 2 Cob(I)yrinate a,c diamide + H+ + NAD+ | cytosol | 1.16.8.1 | 537012.5.peg.4091 | -
CYRDAAT: cob(I)yrinic acid a,c-diamide adenosyltransferase | ATP + Cob(I)yrinate a,c diamide + H+ => Adenosyl cobyrinate diamide + triphosphate(5-) | cytosol | 2.5.1.17 | 537012.5.2332_31.peg or 537012.5.4092_31.peg | -
ADCYRS: adenosylcobyric acid synthase (glutamine-hydrolysing) | Adenosyl cobyrinate diamide + 4 ATP + 4 L-glutamine + 4 H2O => adenosyl-cobyric acid + 4 ADP + 4 L-glutamate + 4 H+ + 4 phosphate | cytosol | 6.3.5.10 | 537012.5.4102.peg | -
ADCPS2: adenosylcobinamide-phosphate synthase | adenosyl-cobyric acid + D-1-Aminopropan-2-ol O-phosphate + ATP => Adenosyl cobinamide phosphate + ADP + H+ + phosphate | cytosol | 6.3.1.10 | 537012.5.4098_33.peg | -
CPC5MT2: Precorrin-5 C1-methyltransferase, step 2 | S-Adenosyl-L-methionine + Cobalt-precorrin-5b => S-Adenosyl-L-homocysteine + cobalt-precorrin 6 | cytosol | - | 537012.5.4067_15_13.peg | -
PC17M: precorrin-3B C17-methyltransferase | S-Adenosyl-L-methionine + Precorrin 3B => S-Adenosyl-L-homocysteine + 3 H+ + Precorrin 4 | cytosol | 2.1.1.131 | 537012.5.4071_9_24.peg | -
PC20M: precorrin-2 C20-methyltransferase | S-Adenosyl-L-methionine + dihydrosirohydrochlorin => S-Adenosyl-L-homocysteine + H+ + Precorrin 3 A | cytosol | 2.1.1.130 | 537012.5.4051.peg | -
PC6AR: precorrin-6A reductase | H+ + NADPH + Precorrin 6A => NADP+ + Precorrin 6B | cytosol | 1.3.1.54 | 537012.5.4067_15_13.peg | -
PC6YM: precorrin-6Y C5,15-methyltransferase (decarboxylating) | 2 S-Adenosyl-L-methionine + Precorrin 6B => 2 S-Adenosyl-L-homocysteine + CO2 + 2 H+ + Precorrin 8 | cytosol | 2.1.1.132 | 537012.5.4070_21_17.peg | -
PC8XM: precorrin-8X methylmutase | H+ + Precorrin 8 => Hydrogenobyrinate | cytosol | 5.4.1.2 | 537012.5.4071_9_24.peg | -
R05224: Hydrogenobyrinate  <=> Hydrogenobyrinate a,c diamide | 2 ATP + 2 L-glutamine + H2O + Hydrogenobyrinate => 2 ADP + 2 L-glutamate + H+ + Hydrogenobyrinate a,c diamide + Diphosphate | cytosol | 6.3.5.9, 6.3.5.11 | 537012.5.4091_27.peg | -
RZ5PP: alpha-ribazole 5-phosphate phosphatase | N1-(5-Phospho-alpha-D-ribosyl)-5,6-dimethylbenzimidazole + H2O => phosphate + N1-(alpha-D-ribosyl)-5,6-dimethylbenzimidazole | cytosol | 3.1.3.- | 537012.5.peg.4102 | -
SHCHCC2: sirohydrochlorin cobaltochelatase, irreversible | Co2+ + sirohydrochlorin => cobalt-precorrin 2 + H+ | cytosol | 4.99.1.3 | 537012.5.4072_3.peg or 537012.5.4079_3.peg or 537012.5.4083_3.peg | -
THRPD: threonine-phosphate decarboxylase | H+ + L-Threonine O-3-phosphate => D-1-Aminopropan-2-ol O-phosphate + CO2 | cytosol | 4.1.1.81 | 537012.5.4097.peg | -

Genes: 537012.5.4105_35.peg, 537012.5.4098_33.peg, 537012.5.4102.peg, 537012.5.peg.4105, 537012.5.4103_37.peg, 537012.5.peg.2332, 537012.5.peg.4092, 537012.5.4071_9_24.peg, 537012.5.peg.4067, 537012.5.4067_15_13.peg, 537012.5.4070_21_17.peg, 537012.5.2332_31.peg, 537012.5.4092_31.peg, 537012.5.peg.4091, 537012.5.4091_27.peg, 537012.5.4051.peg, 537012.5.peg.4102, 537012.5.4072_3.peg, 537012.5.4079_3.peg, 537012.5.4083_3.peg, 537012.5.4097.peg